One subsystem of Path2Models BMID000000140309, a genome-scale metabolic model of Buchnera aphidicola subsp. Acyrthosiphon pisum (strain 5A): 1 reaction and 1 gene.
The model assigns no subsystems; reactions are grouped by the KEGG pathway of their KEGG reaction, so a group may be only a fragment of its pathway. Arrows are two-way because the pipeline did not curate directions.

reaction | equation | compartment | EC | gene rule | PMID
1D-myo-Inositol 3-phosphate phosphohydrolase | H2O + 1D-myo-inositol 3-phosphate(2-) <-> myo-inositol + phosphate | intracellular | 3.1.3.25 | BUAP5A_280 | -

Subsystem: Streptomycin biosynthesis